# Cardiolipin Biosynthesis CL(i-12:0/i-15:0/i-22:0/a-15:0) (SMP0052321, PW053229)

Organism: Homo sapiens
Category: Disease

## Description
Cardiolipin (CL) is an important component of the inner mitochondrial membrane where it constitutes about 20% of the total lipid composition. It is essential for the optimal function of numerous enzymes that are involved in mitochondrial energy metabolism. (Wikipedia) Cardiolipin biosynthesis occurs mainly in the mitochondria, but there also exists an alternative synthesis route for CDP-diacylglycerol that takes place in the endoplasmic reticulum. This second route may supplement this pathway. All membrane-localized enzymes are coloured dark green in the image. First, dihydroxyacetone phosphate (or glycerone phosphate) from glycolysis is used by the cytosolic enzyme glycerol-3-phosphate dehydrogenase [NAD(+)] to synthesize sn-glycerol 3-phosphate. Second, the mitochondrial outer membrane enzyme glycerol-3-phosphate acyltransferase esterifies an acyl-group to the sn-1 position of sn-glycerol 3-phosphate to form 1-acyl-sn-glycerol 3-phosphate (lysophosphatidic acid or LPA). Third, the enzyme 1-acyl-sn-glycerol-3-phosphate acyltransferase converts LPA into phosphatidic acid (PA or 1,2-diacyl-sn-glycerol 3-phosphate) by esterifying an acyl-group to the sn-2 position of the glycerol backbone. PA is then transferred to the inner mitochondrial membrane to continue cardiolipin synthesis. Fourth, magnesium-dependent phosphatidate cytidylyltransferase catalyzes the conversion of PA into CDP-diacylglycerol. Fifth, CDP-diacylglycerol--glycerol-3-phosphate 3-phosphatidyltransferase synthesizes phosphatidylglycerophosphate (PGP). Sixth, phosphatidylglycerophosphatase and protein-tyrosine phosphatase dephosphorylates PGP to form phosphatidylglycerol (PG). Last, cardiolipin synthase catalyzes the synthesis of cardiolipin by transferring a phosphatidyl group from a second CDP-diacylglycerol to PG. It requires a divalent metal cation cofactor. Newly synthesized cardiolipins undergo remodeling, a process carried out by the enzyme tafazzin. A mutated tafazzin gene disrupts this post-synthetic remodeling and causes Barth syndrome (BTHS), an X-linked human disease (PMID: 16973164). BTHS patients seem to lack acyl specificity and consequently, many potential cardiolipin species can exist (PMID: 16226238).

## Reactions and transport
1. NADH + Dihydroxyacetone phosphate + Hydrogen Ion => NAD + Glycerol 3-phosphate; catalyst: Glycerol-3-phosphate dehydrogenase [NAD(+)], cytoplasmic (GPD1)
2. Isododecanoyl-CoA + Glycerol 3-phosphate => Coenzyme A + LPA(i-12:0/0:0); catalyst: Glycerol-3-phosphate acyltransferase 1, mitochondrial (GPAM)
3. LPA(i-12:0/0:0) + Isopentadecanoyl-CoA => Coenzyme A + PA(i-12:0/i-15:0); catalyst: 1-acyl-sn-glycerol-3-phosphate acyltransferase epsilon (AGPAT5)
4. Cytidine triphosphate + PA(i-12:0/i-15:0) => Pyrophosphate + CDP-DG(i-12:0/i-15:0); catalyst: Phosphatidate cytidylyltransferase 2 (CDS2); EC 2.7.7.41
5. Glycerol 3-phosphate + CDP-DG(i-12:0/i-15:0) => PGP(i-12:0/i-15:0) + Cytidine monophosphate; catalyst: CDP-diacylglycerol--glycerol-3-phosphate 3-phosphatidyltransferase, mitochondrial (PGS1); EC 2.7.8.5
6. PGP(i-12:0/i-15:0) + Water => PG(i-12:0/i-15:0) + Phosphate; catalyst: Phosphatidylglycerophosphatase and protein-tyrosine phosphatase 1 (PTPMT1)
7. CDP-DG(i-22:0/a-15:0) + PG(i-12:0/i-15:0) => Cytidine monophosphate + CL(i-12:0/i-15:0/i-22:0/a-15:0); catalyst: Cardiolipin synthase (CRLS1)

## Linked pathways
Glycolysis via Dihydroxyacetone phosphate

## Proteins
Phosphatidate cytidylyltransferase 2 (CDS2, O95674); Cardiolipin synthase (CRLS1, Q9UJA2); CDP-diacylglycerol--glycerol-3-phosphate 3-phosphatidyltransferase, mitochondrial (PGS1, Q32NB8); Glycerol-3-phosphate acyltransferase 1, mitochondrial (GPAM, Q9HCL2); Glycerol-3-phosphate dehydrogenase [NAD(+)], cytoplasmic (GPD1, P21695); Phosphatidylglycerophosphatase and protein-tyrosine phosphatase 1 (PTPMT1, Q8WUK0); 1-acyl-sn-glycerol-3-phosphate acyltransferase epsilon (AGPAT5, Q9NUQ2)

## Metabolites
CDP-DG(i-12:0/i-15:0); CDP-DG(i-22:0/a-15:0); CL(i-12:0/i-15:0/i-22:0/a-15:0); Coenzyme A; Cytidine monophosphate; Cytidine triphosphate; Dihydroxyacetone phosphate; Glycerol 3-phosphate; Hydrogen Ion; Isododecanoyl-CoA; Isopentadecanoyl-CoA; LPA(i-12:0/0:0); NAD; NADH; PA(i-12:0/i-15:0); PG(i-12:0/i-15:0); PGP(i-12:0/i-15:0); Phosphate; Pyrophosphate; Water

## References
PMID 16678169, PMID 21173190, PMID 22409430, PMID 18238778, PMID 16460752, PMID 24549054, PMID 7772607, PMID 14702039, PMID 17974005